One subsystem of Cucumber (AsaLap/PlantGEMs), a genome-scale metabolic model of an organism or community that the file does not name: 3 reactions and 47 genes.

reaction | equation | compartment | EC | gene rule | PMID
isoflavone reductase, putative | (+)-(3S,4R)-cis-3,4-Dihydroxy-3,4-dihydrofluorene => 3,4-Dihydroxyfluorene + 2 H+_c | cytosol | 1.3.1.- | CsGy7G000130.1 or CsGy2G019920.1 or CsGy2G012300.1 or CsGy7G000140.1 or CsGy7G000120.1 or CsGy7G006250.1 or CsGy2G012290.1 or CsGy3G026000.1 or CsGy3G025990.1 | -
cytochrome P450, putative | Fluorene + Oxygen_c + 2 H+_c + 2 e- => Fluoren-9-ol + H2O_c | cytosol | 1.14.-.- | CsGy6G008710.1 or CsGy6G000610.1 or CsGy5G002570.1 or CsGy1G023220.1 or CsGy6G033220.1 or CsGy6G019300.1 or CsGy1G005970.1 or CsGy5G020970.1 or CsGy6G008710.1 or CsGy2G015280.1 or CsGy6G030930.1 or CsGy5G021450.1 or CsGy5G021480.1 or CsGy5G021500.1 or CsGy5G021450.1 or CsGy5G021450.1 or CsGy5G028960.1 or CsGy4G017590.1 or CsGy1G009070.1 or CsGy1G005120.1 or CsGy3G031870.1 or CsGy3G035100.1 or CsGy1G012000.1 or CsGy6G031100.1 or CsGy7G000280.1 or CsGy6G030930.1 or CsGy6G007170.1 or CsGy6G027950.1 or CsGy6G027940.1 or CsGy2G026350.1 or CsGy6G007150.1 or CsGy2G026270.1 or CsGy2G026260.1 or CsGy6G027920.1 or CsGy6G027940.1 or CsGy6G027930.1 or CsGy6G027950.1 or CsGy6G027920.1 or CsGy6G007170.1 or CsGy2G026350.1 or CsGy2G026270.1 or CsGy2G026360.1 or CsGy6G027940.1 or CsGy6G027950.1 or CsGy6G027930.1 or CsGy6G007170.1 or CsGy6G027920.1 or CsGy2G026350.1 or CsGy2G026330.1 or CsGy2G026270.1 or CsGy2G026260.1 or CsGy6G027940.1 or CsGy6G027930.1 or CsGy6G027950.1 or CsGy6G027920.1 or CsGy6G007170.1 or CsGy2G026270.1 or CsGy2G026330.1 or CsGy2G026350.1 or CsGy2G026260.1 or CsGy2G026360.1 or CsGy6G007150.1 or CsGy6G027940.1 or CsGy6G027930.1 or CsGy6G027950.1 or CsGy6G007170.1 or CsGy6G027920.1 or CsGy2G026270.1 or CsGy2G026260.1 or CsGy2G026350.1 or CsGy6G007150.1 or CsGy2G026360.1 or CsGy6G027950.1 or CsGy6G027940.1 or CsGy6G027930.1 or CsGy6G007170.1 or CsGy6G027920.1 or CsGy2G026270.1 or CsGy2G026330.1 or CsGy2G026260.1 or CsGy2G026350.1 or CsGy2G026360.1 or CsGy6G007150.1 or CsGy6G007170.1 or CsGy6G027950.1 or CsGy2G026270.1 or CsGy6G027950.1 or CsGy6G027940.1 or CsGy6G027950.1 or CsGy6G031100.1 or CsGy7G000280.1 or CsGy5G025950.1 or CsGy6G003790.1 or CsGy5G025950.1 or CsGy6G003790.1 or CsGy5G007880.1 or CsGy2G015280.1 or CsGy7G017240.1 or CsGy5G028960.1 or CsGy4G017590.1 or CsGy6G027940.1 or CsGy6G027930.1 or CsGy6G027950.1 or CsGy2G026260.1 or CsGy6G027920.1 or CsGy1G023220.1 or CsGy6G000610.1 or CsGy5G002570.1 | -
2,3-biphosphoglycerate-independent phosphoglycerate mutase family protein / phosphoglyceromutase family protein | (Z)-5-Oxohex-2-enedioate + H2O_c => 4-Hydroxy-2-oxopentanoate + CO2_c | cytosol | 4.1.1.- | CsGy5G029230.1 | -

Genes: CsGy5G029230.1, CsGy6G008710.1, CsGy6G000610.1, CsGy5G002570.1, CsGy1G023220.1, CsGy6G033220.1, CsGy6G019300.1, CsGy1G005970.1, CsGy5G020970.1, CsGy2G015280.1, CsGy6G030930.1, CsGy5G021450.1, CsGy5G021480.1, CsGy5G021500.1, CsGy5G028960.1, CsGy4G017590.1, CsGy1G009070.1, CsGy1G005120.1, CsGy3G031870.1, CsGy3G035100.1, CsGy1G012000.1, CsGy6G031100.1, CsGy7G000280.1, CsGy6G007170.1, CsGy6G027950.1, CsGy6G027940.1, CsGy2G026350.1, CsGy6G007150.1, CsGy2G026270.1, CsGy2G026260.1, CsGy6G027920.1, CsGy6G027930.1, CsGy2G026360.1, CsGy2G026330.1, CsGy5G025950.1, CsGy6G003790.1, CsGy5G007880.1, CsGy7G017240.1, CsGy7G000130.1, CsGy2G019920.1, CsGy2G012300.1, CsGy7G000140.1, CsGy7G000120.1, CsGy7G006250.1, CsGy2G012290.1, CsGy3G026000.1, CsGy3G025990.1

Subsystem: Fluorene degradation